nies144 (asaldivar93/haematococcus_lacustris): G_Pentose phosphate pathway;Carbon fixation
Organism: an organism or community that the file does not name
4 reactions and 3 genes.

1. ribose-5-phosphate isomerase (RPIh), EC 5.3.1.6
   alpha-D-Ribose 5-phosphate <=> D-Ribulose 5-phosphate  (chloroplast)
   Genes: GFH17562.1

2. D-Ribulose-5-Phosphate 3-Epimerase (RPEh), EC 5.1.3.1
   D-Ribulose 5-phosphate <=> D-Xylulose 5-phosphate  (chloroplast)
   Genes: GFH09327.1

3. transketolase 1 (TKT1h), EC 2.2.1.1
   alpha-D-Ribose 5-phosphate + D-Xylulose 5-phosphate <=> D-glyceraldehyde 3-phosphate + Sedoheptulose 7-phosphate  (chloroplast)
   Genes: GFH20053.1

4. transketolase 2 (TKT2h), EC 2.2.1.1
   D-Erythrose 4-phosphate + D-Xylulose 5-phosphate <=> beta-D-Fructose 6-phosphate + D-glyceraldehyde 3-phosphate  (chloroplast)
   Genes: GFH20053.1